A KEGG organism pathway
Organism: Rhodospirillum rubrum ATCC 11170 (Prokaryotes > Bacteria > Alphaproteobacteria > Rhodospirillum) (part 3 of 8)
Projected from a reference pathway through KEGG orthologs, so not all of it need apply to this organism.

## Reaction sequence 29
(4) Pantetheine 4'-phosphate <=> Dephospho-CoA. ATP + Pantetheine 4'-phosphate <=> Diphosphate + Dephospho-CoA (R03035, EC 2.7.7.3). Catalysed by pantetheine-phosphate adenylyltransferase: Rru_A1743.
(5) Dephospho-CoA <=> CoA. ATP + Dephospho-CoA <=> ADP + CoA (R00130, EC 2.7.1.24). Catalysed by dephospho-CoA kinase: Rru_A3612.

## Reaction sequence 30
(1) GTP <=> (8S)-3',8-Cyclo-7,8-dihydroguanosine 5'-triphosphate. GTP + S-Adenosyl-L-methionine + Reduced acceptor <=> (8S)-3',8-Cyclo-7,8-dihydroguanosine 5'-triphosphate + 5'-Deoxyadenosine + L-Methionine + Acceptor (R09394, EC 4.1.99.22). Catalysed by GTP 3',8-cyclase: Rru_A0325, Rru_A0518, Rru_A1288.
(2) (8S)-3',8-Cyclo-7,8-dihydroguanosine 5'-triphosphate <=> Precursor Z. (8S)-3',8-Cyclo-7,8-dihydroguanosine 5'-triphosphate + H2O <=> Precursor Z + Diphosphate (R11372, EC 4.6.1.17). Catalysed by cyclic pyranopterin monophosphate synthase: Rru_A2813.
(3) Precursor Z <=> Molybdopterin. Precursor Z + 2 Thiocarboxy-[sulfur-carrier protein] <=> Molybdopterin + 2 Sulfur-carrier protein (R09395, EC 2.8.1.12). Catalysed by molybdopterin synthase catalytic subunit: Rru_A2815.
(4) Molybdopterin <=> Adenylated molybdopterin. ATP + Molybdopterin <=> Diphosphate + Adenylated molybdopterin (R09726, EC 2.7.7.75). Catalysed by molybdopterin adenylyltransferase: Rru_A0268.
(5) Adenylated molybdopterin <=> Molybdoenzyme molybdenum cofactor. Adenylated molybdopterin + Molybdate <=> Molybdoenzyme molybdenum cofactor + AMP + H2O (R09735, EC 2.10.1.1). Catalysed by molybdopterin molybdotransferase: Rru_A2222.

## Reaction sequence 31
(1) IMP <=> N6-(1,2-Dicarboxyethyl)-AMP. GTP + IMP + L-Aspartate <=> GDP + Orthophosphate + N6-(1,2-Dicarboxyethyl)-AMP (R01135, EC 6.3.4.4). Catalysed by adenylosuccinate synthase: Rru_A1106, Rru_A1964.
(2) N6-(1,2-Dicarboxyethyl)-AMP <=> AMP. N6-(1,2-Dicarboxyethyl)-AMP <=> Fumarate + AMP (R01083, EC 4.3.2.2). Catalysed by adenylosuccinate lyase: Rru_A0716, Rru_A1963.
(3) AMP <=> ADP. ATP + AMP <=> 2 ADP (R00127, EC 2.7.4.3). Catalysed by adenylate kinase: Rru_A2667.
(4) ADP <=> ATP. ATP + NDP <=> ADP + Nucleoside triphosphate (R00331, EC 2.7.4.6). Catalysed by nucleoside-diphosphate kinase: Rru_A2169.

## Reaction sequence 32
(1) Glycine + Lipoylprotein <=> [Protein]-S8-aminomethyldihydrolipoyllysine + CO2 (R03425, EC 1.4.4.2). Catalysed by glycine cleavage system P protein (glycine dehydrogenase) subunit 1: Rru_A3049; glycine cleavage system P protein (glycine dehydrogenase) subunit 2: Rru_A3048.
(2) [Protein]-S8-aminomethyldihydrolipoyllysine + Tetrahydrofolate <=> Dihydrolipoylprotein + 5,10-Methylenetetrahydrofolate + Ammonia (R04125, EC 2.1.2.10). Catalysed by glycine cleavage system T protein (aminomethyltransferase): Rru_A3051.
(3) Dihydrolipoylprotein <=> Lipoylprotein. Dihydrolipoylprotein + NAD+ <=> Lipoylprotein + NADH + H+ (R03815, EC 1.8.1.4). Catalysed by dihydrolipoyl dehydrogenase: Rru_A1215, Rru_A1878.
(4) From the substrate of step 2: Glycine + Tetrahydrofolate <=> Ammonia + 5,10-Methylenetetrahydrofolate. Glycine + Tetrahydrofolate + NAD+ <=> 5,10-Methylenetetrahydrofolate + Ammonia + CO2 + NADH + H+ (R01221, EC 1.4.1.27). Catalysed by glycine cleavage system P protein (glycine dehydrogenase) subunit 1: Rru_A3049; glycine cleavage system P protein (glycine dehydrogenase) subunit 2: Rru_A3048; dihydrolipoyl dehydrogenase: Rru_A1215, Rru_A1878; glycine cleavage system T protein (aminomethyltransferase): Rru_A3051; glycine cleavage system H protein: Rru_A3050.

## Reaction sequence 33
(1) 3-Methyl-2-oxobutanoic acid + Acetyl-CoA <=> alpha-Isopropylmalate. alpha-Isopropylmalate + CoA <=> Acetyl-CoA + 3-Methyl-2-oxobutanoic acid + H2O (R01213, EC 2.3.3.13). Catalysed by 2-isopropylmalate synthase: Rru_A0695, Rru_A1461, Rru_A1928.
(2) alpha-Isopropylmalate => (2R,3S)-3-Isopropylmalate. alpha-Isopropylmalate <=> 2-Isopropylmaleate + H2O (R03968, EC 4.2.1.33). Catalysed by 3-isopropylmalate/(R)-2-methylmalate dehydratase large subunit: Rru_A1189; 3-isopropylmalate/(R)-2-methylmalate dehydratase small subunit: Rru_A1190. Then: (2R,3S)-3-Isopropylmalate <=> 2-Isopropylmaleate + H2O (R04001, EC 4.2.1.33). Catalysed by 3-isopropylmalate/(R)-2-methylmalate dehydratase large subunit: Rru_A1189; 3-isopropylmalate/(R)-2-methylmalate dehydratase small subunit: Rru_A1190.
(3) (2R,3S)-3-Isopropylmalate <=> 4-Methyl-2-oxopentanoate. (2R,3S)-3-Isopropylmalate + NAD+ <=> (2S)-2-Isopropyl-3-oxosuccinate + NADH + H+ (R04426, EC 1.1.1.85). Catalysed by 3-isopropylmalate dehydrogenase: Rru_A1191. Then: 4-Methyl-2-oxopentanoate + CO2 <=> (2S)-2-Isopropyl-3-oxosuccinate (R01652). Non-enzymatic.

## Reaction sequence 34 (genes listed for only part of it)
(1) Acetyl-CoA <=> Malonyl-CoA. ATP + Acetyl-CoA + HCO3- <=> ADP + Orthophosphate + Malonyl-CoA (R00742, EC 6.4.1.2). Catalysed by acetyl-CoA carboxylase, biotin carboxylase subunit: Rru_A2435; acetyl-CoA carboxylase carboxyl transferase subunit alpha: Rru_A0218; acetyl-CoA carboxylase carboxyl transferase subunit beta: Rru_A3430; acetyl-CoA carboxylase biotin carboxyl carrier protein: Rru_A2434.
(2) Malonyl-CoA <=> Malonyl-[acyl-carrier protein]. Malonyl-CoA + Acyl-carrier protein <=> CoA + Malonyl-[acyl-carrier protein] (R01626, EC 2.3.1.39). Catalysed by [acyl-carrier-protein] S-malonyltransferase: Rru_A0415.
(3) From the substrate of step 1: Acetyl-CoA <=> Acetyl-[acyl-carrier protein]. Reaction R01624. No gene is listed for this step.
(4) Acetyl-[acyl-carrier protein] + Malonyl-[acyl-carrier protein] <=> Acetoacetyl-[acp]. Reaction R04355 (Rru_A0418), as in step 1 of reaction sequence 1.
  Alternative to steps 3-4: Acetyl-CoA + Malonyl-[acyl-carrier protein] <=> Acetoacetyl-[acp]. Acetyl-CoA + Malonyl-[acyl-carrier protein] <=> Acetoacetyl-[acp] + CoA + CO2 (R10707, EC 2.3.1.180). Catalysed by 3-oxoacyl-[acyl-carrier-protein] synthase III: Rru_A1667.

## Reaction sequence 35
(1) Pyruvate + Thiamin diphosphate => 2-(alpha-Hydroxyethyl)thiamine diphosphate. Pyruvate + Thiamin diphosphate <=> 2-(alpha-Hydroxyethyl)thiamine diphosphate + CO2 (R00014, EC 1.2.4.1, 2.2.1.6). Catalysed by pyruvate dehydrogenase E1 component subunit alpha: Rru_A1881; pyruvate dehydrogenase E1 component subunit beta: Rru_A1880; acetolactate synthase I/II/III large subunit: Rru_A0284, Rru_A0467; acetolactate synthase I/III small subunit: Rru_A0468.
(2) 2-(alpha-Hydroxyethyl)thiamine diphosphate + Enzyme N6-(lipoyl)lysine <=> [Dihydrolipoyllysine-residue acetyltransferase] S-acetyldihydrolipoyllysine + Thiamin diphosphate (R03270, EC 1.2.4.1). Catalysed by pyruvate dehydrogenase E1 component subunit alpha: Rru_A1881; pyruvate dehydrogenase E1 component subunit beta: Rru_A1880.
(3) [Dihydrolipoyllysine-residue acetyltransferase] S-acetyldihydrolipoyllysine => Acetyl-CoA + Enzyme N6-(dihydrolipoyl)lysine. Acetyl-CoA + Enzyme N6-(dihydrolipoyl)lysine <=> CoA + [Dihydrolipoyllysine-residue acetyltransferase] S-acetyldihydrolipoyllysine (R02569, EC 2.3.1.12). Catalysed by pyruvate dehydrogenase E2 component (dihydrolipoyllysine-residue acetyltransferase): Rru_A1879.
  Alternative to steps 1-3: Pyruvate <=> Acetyl-CoA. Pyruvate + CoA + NAD+ <=> Acetyl-CoA + CO2 + NADH + H+ (R00209, EC 1.2.1.104). Catalysed by pyruvate dehydrogenase E1 component subunit alpha: Rru_A1881; pyruvate dehydrogenase E1 component subunit beta: Rru_A1880; dihydrolipoyl dehydrogenase: Rru_A1215, Rru_A1878; pyruvate dehydrogenase E2 component (dihydrolipoyllysine-residue acetyltransferase): Rru_A1879. Alternatively: 2 Reduced ferredoxin + Acetyl-CoA + CO2 + 2 H+ <=> 2 Oxidized ferredoxin + Pyruvate + CoA (R01196, EC 1.2.7.1, 1.2.7.11). Catalysed by 2-oxoglutarate/2-oxoacid ferredoxin oxidoreductase subunit alpha: Rru_A2721; 2-oxoglutarate/2-oxoacid ferredoxin oxidoreductase subunit beta: Rru_A2722; pyruvate-ferredoxin/flavodoxin oxidoreductase: Rru_A2398. Alternatively: Pyruvate + CoA + Oxidized flavodoxin <=> Acetyl-CoA + CO2 + Reduced flavodoxin (R10866, EC 1.2.8.1). Catalysed by pyruvate-ferredoxin/flavodoxin oxidoreductase: Rru_A2398.
(4) Enzyme N6-(dihydrolipoyl)lysine <=> Enzyme N6-(lipoyl)lysine. Reaction R07618 (Rru_A1215, Rru_A1878), as in step 6 of reaction sequence 2.

## Reaction sequence 36
(1) D-Glucose 1-phosphate <=> dTDP-glucose. dTTP + D-Glucose 1-phosphate <=> Diphosphate + dTDP-glucose (R02328, EC 2.7.7.24). Catalysed by glucose-1-phosphate thymidylyltransferase: Rru_B0048.
(2) dTDP-glucose <=> dTDP-4-oxo-6-deoxy-D-glucose. dTDP-glucose <=> dTDP-4-oxo-6-deoxy-D-glucose + H2O (R06513, EC 4.2.1.46). Catalysed by dTDP-glucose 4,6-dehydratase: Rru_B0050.
(3) dTDP-4-oxo-6-deoxy-D-glucose <=> dTDP-4-dehydro-beta-L-rhamnose (R06514, EC 5.1.3.13). Catalysed by dTDP-4-dehydrorhamnose 3,5-epimerase: Rru_B0038.
(4) dTDP-4-dehydro-beta-L-rhamnose <=> dTDP-L-rhamnose. dTDP-L-rhamnose + NADP+ <=> dTDP-4-dehydro-beta-L-rhamnose + NADPH + H+ (R02777, EC 1.1.1.133). Catalysed by dTDP-4-dehydrorhamnose reductase: Rru_A2734, Rru_B0049.

## Reaction sequence 37
(1) Octanoyl-[acp] <=> [Lipoyl-carrier protein E2]-N6-octanoyl-L-lysine. Octanoyl-[acp] + Lipoyl-carrier protein E2 <=> [Lipoyl-carrier protein E2]-N6-octanoyl-L-lysine + Acyl-carrier protein (R12427, EC 2.3.1.181). Catalysed by lipoyl(octanoyl) transferase: Rru_A1996.
(2) [Lipoyl-carrier protein E2]-N6-octanoyl-L-lysine <=> Enzyme N6-(dihydrolipoyl)lysine. [Lipoyl-carrier protein E2]-N6-octanoyl-L-lysine + [Fe-S] cluster scaffold protein carrying a [4Fe-4S]2+ cluster + 2 S-Adenosyl-L-methionine + 2 Reduced [2Fe-2S] ferredoxin + 8 H+ <=> Enzyme N6-(dihydrolipoyl)lysine + [Fe-S] cluster scaffold protein + 2 Hydrogen sulfide + 4 Fe2+ + 2 L-Methionine + 2 5'-Deoxyadenosine + 2 Oxidized [2Fe-2S] ferredoxin (R12423, EC 2.8.1.8). Catalysed by lipoyl synthase: Rru_A1877.
(3) From the substrate of step 1: Octanoyl-[acp] <=> [Glycine cleavage system H]-N6-octanoyl-L-lysine. Octanoyl-[acp] + Glycine cleavage system H <=> [Glycine cleavage system H]-N6-octanoyl-L-lysine + Acyl-carrier protein (R12428, EC 2.3.1.181). Catalysed by lipoyl(octanoyl) transferase: Rru_A1996.
(4) [Glycine cleavage system H]-N6-octanoyl-L-lysine <=> Dihydrolipoylprotein. [Glycine cleavage system H]-N6-octanoyl-L-lysine + [Fe-S] cluster scaffold protein carrying a [4Fe-4S]2+ cluster + 2 S-Adenosyl-L-methionine + 2 Reduced [2Fe-2S] ferredoxin + 8 H+ <=> Dihydrolipoylprotein + [Fe-S] cluster scaffold protein + 2 Hydrogen sulfide + 4 Fe2+ + 2 L-Methionine + 2 5'-Deoxyadenosine + 2 Oxidized [2Fe-2S] ferredoxin (R12424, EC 2.8.1.8). Catalysed by lipoyl synthase: Rru_A1877.

## Reaction sequence 38
(1) 3-Phospho-D-glycerate <=> 3-Phosphonooxypyruvate. 3-Phospho-D-glycerate + NAD+ <=> 3-Phosphonooxypyruvate + NADH + H+ (R01513, EC 1.1.1.95). Catalysed by D-3-phosphoglycerate dehydrogenase / 2-oxoglutarate reductase: Rru_A2456.
(2) 3-Phosphonooxypyruvate <=> O-Phospho-L-serine. O-Phospho-L-serine + 2-Oxoglutarate <=> 3-Phosphonooxypyruvate + L-Glutamate (R04173, EC 2.6.1.52). Catalysed by phosphoserine aminotransferase: Rru_A1104.
(3) O-Phospho-L-serine <=> L-Serine. O-Phospho-L-serine + H2O <=> L-Serine + Orthophosphate (R00582, EC 3.1.3.3). Catalysed by phosphoserine phosphatase: Rru_A0465.

## Reaction sequence 39
(1) L-Glutamate <=> L-Glutamyl 5-phosphate. ATP + L-Glutamate <=> ADP + L-Glutamyl 5-phosphate (R00239, EC 2.7.2.11). Catalysed by glutamate 5-kinase: Rru_A1239.
(2) L-Glutamyl 5-phosphate <=> L-Glutamate 5-semialdehyde. L-Glutamate 5-semialdehyde + Orthophosphate + NADP+ <=> L-Glutamyl 5-phosphate + NADPH + H+ (R03313, EC 1.2.1.41). Catalysed by glutamate-5-semialdehyde dehydrogenase: Rru_A1238.
(3) L-Glutamate 5-semialdehyde <=> (S)-1-Pyrroline-5-carboxylate. L-Glutamate 5-semialdehyde <=> (S)-1-Pyrroline-5-carboxylate + H2O (R03314). Non-enzymatic.
(4) (S)-1-Pyrroline-5-carboxylate <=> L-Proline. L-Proline + NADP+ <=> (S)-1-Pyrroline-5-carboxylate + NADPH + H+ (R01251, EC 1.5.1.2). Catalysed by pyrroline-5-carboxylate reductase: Rru_A3281.

## Reaction sequence 40
(1) Propanoyl-CoA <=> (S)-Methylmalonyl-CoA. ATP + Propanoyl-CoA + HCO3- <=> ADP + Orthophosphate + (S)-Methylmalonyl-CoA (R01859, EC 6.4.1.3). Catalysed by propionyl-CoA carboxylase alpha subunit: Rru_A0052; propionyl-CoA carboxylase beta subunit: Rru_A0053.
(2) (S)-Methylmalonyl-CoA <=> (R)-Methylmalonyl-CoA. (R)-Methylmalonyl-CoA <=> (S)-Methylmalonyl-CoA (R02765, EC 5.1.99.1). Catalysed by methylmalonyl-CoA/ethylmalonyl-CoA epimerase: Rru_A1572.
(3) (R)-Methylmalonyl-CoA <=> Succinyl-CoA (R00833, EC 5.4.99.2). Catalysed by methylmalonyl-CoA mutase: Rru_A2479, Rru_A2480.

## Reaction sequence 41
(1) alpha-D-Glucose <=> alpha-D-Glucose 6-phosphate. Reaction R01786 (Rru_A2486), as in step 1 of reaction sequence 7.
(2) alpha-D-Glucose 6-phosphate <=> D-Glucose 1-phosphate. D-Glucose 1-phosphate <=> alpha-D-Glucose 6-phosphate (R00959, EC 5.4.2.2). Catalysed by phosphoglucomutase: Rru_A2115.
(3) D-Glucose 1-phosphate <=> UDP-glucose. UTP + D-Glucose 1-phosphate <=> Diphosphate + UDP-glucose (R00289, EC 2.7.7.9). Catalysed by UTP--glucose-1-phosphate uridylyltransferase: Rru_A2117.

## Reaction sequence 42
(1) Phosphatidate <=> CDP-diacylglycerol. CTP + Phosphatidate <=> Diphosphate + CDP-diacylglycerol (R01799, EC 2.7.7.41). Catalysed by phosphatidate cytidylyltransferase: Rru_A1591.
(2) CDP-diacylglycerol <=> Phosphatidylserine. CDP-diacylglycerol + L-Serine <=> CMP + Phosphatidylserine (R01800, EC 2.7.8.8). Catalysed by CDP-diacylglycerol---serine O-phosphatidyltransferase: Rru_A3584.
(3) Phosphatidylserine <=> Phosphatidylethanolamine. Phosphatidylserine <=> Phosphatidylethanolamine + CO2 (R02055, EC 4.1.1.65). Catalysed by phosphatidylserine decarboxylase: Rru_A3585.

## Reaction sequence 43
(1) D-Fructose 6-phosphate <=> D-Mannose 6-phosphate. D-Mannose 6-phosphate <=> D-Fructose 6-phosphate (R00772, EC 5.3.1.8). Catalysed by mannose-6-phosphate isomerase: Rru_A0924; mannose-1-phosphate guanylyltransferase / mannose-6-phosphate isomerase: Rru_B0046.
(2) D-Mannose 6-phosphate <=> D-Mannose 1-phosphate (R01818, EC 5.4.2.8). Catalysed by phosphomannomutase: Rru_B0045.
(3) D-Mannose 1-phosphate <=> GDP-mannose. GTP + D-Mannose 1-phosphate <=> Diphosphate + GDP-mannose (R00885, EC 2.7.7.13). Catalysed by mannose-1-phosphate guanylyltransferase / mannose-6-phosphate isomerase: Rru_B0046.

## Reaction sequence 44
(1) L-Serine <=> O-Acetyl-L-serine. L-Serine + Acetyl-CoA <=> O-Acetyl-L-serine + CoA (R00586, EC 2.3.1.30). Catalysed by serine O-acetyltransferase: Rru_A0792, Rru_A2029.
(2) O-Acetyl-L-serine + Hydrogen sulfide <=> L-Cysteine. O-Acetyl-L-serine + Hydrogen sulfide <=> L-Cysteine + Acetate (R00897, EC 2.5.1.47). Catalysed by cysteine synthase: Rru_A1616, Rru_A3794.

## Reaction sequence 45
(1) L-Serine + L-Homocysteine <=> L-Cystathionine. L-Serine + L-Homocysteine <=> L-Cystathionine + H2O (R01290, EC 4.2.1.22). Catalysed by cystathionine beta-synthase: Rru_A0787.
(2) L-Cystathionine <=> L-Cysteine. L-Cystathionine + H2O <=> L-Cysteine + Ammonia + 2-Oxobutanoate (R01001, EC 4.4.1.1). Catalysed by cystathionine gamma-lyase: Rru_A0786.

## Reaction sequence 46
(1) L-Glutamate <=> gamma-L-Glutamyl-L-cysteine. ATP + L-Glutamate + L-Cysteine <=> ADP + Orthophosphate + gamma-L-Glutamyl-L-cysteine (R00894, EC 6.3.2.2). Catalysed by glutamate---cysteine ligase: Rru_A0570; glutamate---cysteine ligase / carboxylate-amine ligase: Rru_A2462.
(2) gamma-L-Glutamyl-L-cysteine <=> Glutathione. ATP + gamma-L-Glutamyl-L-cysteine + Glycine <=> ADP + Orthophosphate + Glutathione (R00497, EC 6.3.2.3). Catalysed by glutathione synthase: Rru_A3690.

## Reaction sequence 47
(1) Acetyl-CoA <=> Acetyl phosphate. Acetyl-CoA + Orthophosphate <=> CoA + Acetyl phosphate (R00230, EC 2.3.1.8). Catalysed by phosphate acetyltransferase: Rru_A1468; phosphate acetyltransferase: Rru_A1378, Rru_A2997; putative phosphotransacetylase: Rru_A0909.
(2) Acetyl phosphate <=> Acetate. ATP + Acetate <=> ADP + Acetyl phosphate (R00315, EC 2.7.2.1). Catalysed by acetate kinase: Rru_A0920, Rru_A1379, Rru_A1467, Rru_A2998.

## Reaction sequence 48
(1) (S)-Malate <=> Pyruvate + CO2. (S)-Malate + NADP+ <=> Pyruvate + CO2 + NADPH + H+ (R00216, EC 1.1.1.40). Catalysed by malate dehydrogenase (oxaloacetate-decarboxylating)(NADP+): Rru_A3542.
(2) Pyruvate <=> Phosphoenolpyruvate. ATP + Pyruvate + Orthophosphate <=> AMP + Phosphoenolpyruvate + Diphosphate (R00206, EC 2.7.9.1). Catalysed by pyruvate, orthophosphate dikinase: Rru_A2956.

## Reaction sequence 49
(1) L-Proline <=> (S)-1-Pyrroline-5-carboxylate. L-Proline + Quinone <=> (S)-1-Pyrroline-5-carboxylate + Hydroquinone (R01253, EC 1.5.5.2). Catalysed by RHH-type transcriptional regulator, proline utilization regulon repressor / proline dehydrogenase / delta 1-pyrroline-5-carboxylate dehydrogenase: Rru_A0656.
(2) (S)-1-Pyrroline-5-carboxylate <=> L-Glutamate 5-semialdehyde. L-Glutamate 5-semialdehyde <=> (S)-1-Pyrroline-5-carboxylate + H2O (R03314). Non-enzymatic.
(3) L-Glutamate 5-semialdehyde <=> L-Glutamate. L-Glutamate 5-semialdehyde + NADP+ + H2O <=> L-Glutamate + NADPH + H+ (R13148, EC 1.2.1.88). Catalysed by RHH-type transcriptional regulator, proline utilization regulon repressor / proline dehydrogenase / delta 1-pyrroline-5-carboxylate dehydrogenase: Rru_A0656.

## Reaction sequence 50
(1) GDP-mannose <=> GDP-4-dehydro-6-deoxy-D-mannose. GDP-mannose <=> GDP-4-dehydro-6-deoxy-D-mannose + H2O (R00888, EC 4.2.1.47). Catalysed by GDPmannose 4,6-dehydratase: Rru_A0253, Rru_B0047.
(2) GDP-4-dehydro-6-deoxy-D-mannose <=> GDP-L-fucose. GDP-L-fucose + NADP+ <=> GDP-4-dehydro-6-deoxy-D-mannose + NADPH + H+ (R05692, EC 1.1.1.271). Catalysed by GDP-L-fucose synthase: Rru_A0254.

## Reaction sequence 51
(1) UDP-glucose <=> UDP-glucuronate. UDP-glucose + H2O + 2 NAD+ <=> UDP-glucuronate + 2 NADH + 2 H+ (R00286, EC 1.1.1.22). Catalysed by UDPglucose 6-dehydrogenase: Rru_A2116.
(2) UDP-glucuronate <=> UDP-D-galacturonate (R01385, EC 5.1.3.6). Catalysed by UDP-glucuronate 4-epimerase: Rru_A3576.

## Reaction sequence 52 (genes listed for only part of it)
(1) Palmitoyl-CoA <=> trans-Hexadec-2-enoyl-CoA. Reaction R01279. No gene is listed for this step.
(2) trans-Hexadec-2-enoyl-CoA <=> (S)-3-Hydroxyhexadecanoyl-CoA. (S)-3-Hydroxyhexadecanoyl-CoA <=> trans-Hexadec-2-enoyl-CoA + H2O (R04738, EC 4.2.1.17). Catalysed by enoyl-CoA hydratase: Rru_A3801.
(3) (S)-3-Hydroxyhexadecanoyl-CoA <=> 3-Oxopalmitoyl-CoA. (S)-3-Hydroxyhexadecanoyl-CoA + NAD+ <=> 3-Oxopalmitoyl-CoA + NADH + H+ (R04737, EC 1.1.1.35). Catalysed by 3-hydroxyacyl-CoA dehydrogenase: Rru_A1309.
(4) 3-Oxopalmitoyl-CoA <=> Tetradecanoyl-CoA + Acetyl-CoA. Tetradecanoyl-CoA + Acetyl-CoA <=> CoA + 3-Oxopalmitoyl-CoA (R03991, EC 2.3.1.16). Catalysed by acetyl-CoA acyltransferase: Rru_A1310.
(5) Tetradecanoyl-CoA <=> trans-Tetradec-2-enoyl-CoA. Reaction R03990. No gene is listed for this step.
(6) trans-Tetradec-2-enoyl-CoA <=> (S)-3-Hydroxytetradecanoyl-CoA. (S)-3-Hydroxytetradecanoyl-CoA <=> trans-Tetradec-2-enoyl-CoA + H2O (R04740, EC 4.2.1.17). Catalysed by enoyl-CoA hydratase: Rru_A3801.
(7) (S)-3-Hydroxytetradecanoyl-CoA <=> 3-Oxotetradecanoyl-CoA. (S)-3-Hydroxytetradecanoyl-CoA + NAD+ <=> 3-Oxotetradecanoyl-CoA + NADH (R04739, EC 1.1.1.35). Catalysed by 3-hydroxyacyl-CoA dehydrogenase: Rru_A1309.
(8) 3-Oxotetradecanoyl-CoA <=> Lauroyl-CoA + Acetyl-CoA. Lauroyl-CoA + Acetyl-CoA <=> CoA + 3-Oxotetradecanoyl-CoA (R03858, EC 2.3.1.16). Catalysed by acetyl-CoA acyltransferase: Rru_A1310.
(9) Lauroyl-CoA <=> 2-trans-Dodecenoyl-CoA. Reaction R03857. No gene is listed for this step.
(10) 2-trans-Dodecenoyl-CoA <=> (S)-3-Hydroxydodecanoyl-CoA. (S)-3-Hydroxydodecanoyl-CoA <=> 2-trans-Dodecenoyl-CoA + H2O (R04170, EC 4.2.1.17). Catalysed by enoyl-CoA hydratase: Rru_A3801.
(11) (S)-3-Hydroxydodecanoyl-CoA <=> 3-Oxododecanoyl-CoA. (S)-3-Hydroxydodecanoyl-CoA + NAD+ <=> 3-Oxododecanoyl-CoA + NADH + H+ (R04741, EC 1.1.1.35). Catalysed by 3-hydroxyacyl-CoA dehydrogenase: Rru_A1309.
(12) 3-Oxododecanoyl-CoA <=> Decanoyl-CoA + Acetyl-CoA. Decanoyl-CoA + Acetyl-CoA <=> CoA + 3-Oxododecanoyl-CoA (R04742, EC 2.3.1.16). Catalysed by acetyl-CoA acyltransferase: Rru_A1310.
(13) Decanoyl-CoA <=> trans-Dec-2-enoyl-CoA. Reaction R04754. No gene is listed for this step.
(14) trans-Dec-2-enoyl-CoA <=> (S)-Hydroxydecanoyl-CoA. (S)-Hydroxydecanoyl-CoA <=> trans-Dec-2-enoyl-CoA + H2O (R04744, EC 4.2.1.17). Catalysed by enoyl-CoA hydratase: Rru_A3801.
(15) (S)-Hydroxydecanoyl-CoA <=> 3-Oxodecanoyl-CoA. (S)-Hydroxydecanoyl-CoA + NAD+ <=> 3-Oxodecanoyl-CoA + NADH + H+ (R04743, EC 1.1.1.35). Catalysed by 3-hydroxyacyl-CoA dehydrogenase: Rru_A1309.
(16) 3-Oxodecanoyl-CoA <=> Octanoyl-CoA + Acetyl-CoA. Octanoyl-CoA + Acetyl-CoA <=> CoA + 3-Oxodecanoyl-CoA (R03778, EC 2.3.1.16). Catalysed by acetyl-CoA acyltransferase: Rru_A1310.
(17) Octanoyl-CoA <=> trans-Oct-2-enoyl-CoA. Reaction R03777. No gene is listed for this step.
(18) trans-Oct-2-enoyl-CoA <=> (S)-3-Hydroxyoctanoyl-CoA. (S)-3-Hydroxyoctanoyl-CoA <=> trans-Oct-2-enoyl-CoA + H2O (R04746, EC 4.2.1.17). Catalysed by enoyl-CoA hydratase: Rru_A3801.
(19) (S)-3-Hydroxyoctanoyl-CoA <=> 3-Oxooctanoyl-CoA. (S)-3-Hydroxyoctanoyl-CoA + NAD+ <=> 3-Oxooctanoyl-CoA + NADH + H+ (R04745, EC 1.1.1.35). Catalysed by 3-hydroxyacyl-CoA dehydrogenase: Rru_A1309.
(20) 3-Oxooctanoyl-CoA <=> Hexanoyl-CoA + Acetyl-CoA. Hexanoyl-CoA + Acetyl-CoA <=> CoA + 3-Oxooctanoyl-CoA (R04747, EC 2.3.1.16). Catalysed by acetyl-CoA acyltransferase: Rru_A1310.
(21) Hexanoyl-CoA <=> trans-Hex-2-enoyl-CoA. Reaction R04751. No gene is listed for this step.
(22) trans-Hex-2-enoyl-CoA <=> (S)-Hydroxyhexanoyl-CoA. (S)-Hydroxyhexanoyl-CoA <=> trans-Hex-2-enoyl-CoA + H2O (R04749, EC 4.2.1.17). Catalysed by enoyl-CoA hydratase: Rru_A3801.
(23) (S)-Hydroxyhexanoyl-CoA <=> 3-Oxohexanoyl-CoA. (S)-Hydroxyhexanoyl-CoA + NAD+ <=> 3-Oxohexanoyl-CoA + NADH + H+ (R04748, EC 1.1.1.35). Catalysed by 3-hydroxyacyl-CoA dehydrogenase: Rru_A1309.
(24) 3-Oxohexanoyl-CoA <=> Butanoyl-CoA + Acetyl-CoA. Acetyl-CoA + Butanoyl-CoA <=> CoA + 3-Oxohexanoyl-CoA (R01177, EC 2.3.1.16, 2.3.1.9). Catalysed by acetyl-CoA C-acetyltransferase: Rru_A0274, Rru_A1380, Rru_A1469, Rru_A1946, Rru_A3387; acetyl-CoA acyltransferase: Rru_A1310.
(25) Butanoyl-CoA <=> Crotonoyl-CoA. Reaction R01175. No gene is listed for this step.
(26) Crotonoyl-CoA <=> (S)-3-Hydroxybutanoyl-CoA. (S)-3-Hydroxybutanoyl-CoA <=> Crotonoyl-CoA + H2O (R03026, EC 4.2.1.17). Catalysed by enoyl-CoA hydratase: Rru_A3801.
(27) (S)-3-Hydroxybutanoyl-CoA <=> Acetoacetyl-CoA. (S)-3-Hydroxybutanoyl-CoA + NAD+ <=> Acetoacetyl-CoA + NADH + H+ (R01975, EC 1.1.1.35). Catalysed by 3-hydroxyacyl-CoA dehydrogenase: Rru_A1309.
(28) Acetoacetyl-CoA <=> Acetyl-CoA. 2 Acetyl-CoA <=> CoA + Acetoacetyl-CoA (R00238, EC 2.3.1.16, 2.3.1.9). Catalysed by acetyl-CoA C-acetyltransferase: Rru_A0274, Rru_A1380, Rru_A1469, Rru_A1946, Rru_A3387; acetyl-CoA acyltransferase: Rru_A1310.

## Reaction sequence 53 (genes listed for only part of it)
(1) Acetyl-CoA <=> Acetoacetyl-CoA. Reaction R00238 (Rru_A0274, Rru_A1380, Rru_A1469, Rru_A1946, Rru_A3387, Rru_A1310), as in step 28 of reaction sequence 52.
(2) Acetoacetyl-CoA <=> (R)-3-Hydroxybutanoyl-CoA. (R)-3-Hydroxybutanoyl-CoA + NADP+ <=> Acetoacetyl-CoA + NADPH + H+ (R01977, EC 1.1.1.36). Catalysed by acetoacetyl-CoA reductase: Rru_A0273.
(3) (R)-3-Hydroxybutanoyl-CoA <=> Crotonoyl-CoA. (R)-3-Hydroxybutanoyl-CoA <=> Crotonoyl-CoA + H2O (R03027, EC 4.2.1.55). Catalysed by 3-hydroxybutyryl-CoA dehydratase: Rru_A2964.
(4) Crotonoyl-CoA <=> (2S)-Ethylmalonyl-CoA. (2S)-Ethylmalonyl-CoA + NADP+ <=> Crotonoyl-CoA + CO2 + NADPH + H+ (R09291, EC 1.3.1.85). Catalysed by crotonyl-CoA carboxylase/reductase: Rru_A3063.
(5) (2S)-Ethylmalonyl-CoA <=> (2R)-Ethylmalonyl-CoA (R09979, EC 5.1.99.1). Catalysed by methylmalonyl-CoA/ethylmalonyl-CoA epimerase: Rru_A1572.
(6) (2R)-Ethylmalonyl-CoA <=> (2S)-Methylsuccinyl-CoA (R09292, EC 5.4.99.63). Catalysed by ethylmalonyl-CoA mutase: Rru_A3062.
(7) (2S)-Methylsuccinyl-CoA <=> 2-Methylfumaryl-CoA. (2S)-Methylsuccinyl-CoA + Electron-transferring flavoprotein <=> 2-Methylfumaryl-CoA + Reduced electron-transferring flavoprotein (R09293, EC 1.3.8.12). Catalysed by (2S)-methylsuccinyl-CoA dehydrogenase: Rru_A3064.
(8) 2-Methylfumaryl-CoA <=> L-erythro-3-Methylmalyl-CoA. L-erythro-3-Methylmalyl-CoA <=> 2-Methylfumaryl-CoA + H2O (R05076, EC 4.2.1.148). Catalysed by 2-methylfumaryl-CoA hydratase: Rru_A1201.
(9) L-erythro-3-Methylmalyl-CoA <=> Propanoyl-CoA + Glyoxylate. Propanoyl-CoA + Glyoxylate <=> L-erythro-3-Methylmalyl-CoA (R00934, EC 4.1.3.24). Catalysed by malyl-CoA/(S)-citramalyl-CoA lyase: Rru_A0217.
(10) Glyoxylate <=> L-Malyl-CoA. L-Malyl-CoA <=> Acetyl-CoA + Glyoxylate (R00473, EC 4.1.3.24). Catalysed by malyl-CoA/(S)-citramalyl-CoA lyase: Rru_A0217.
(11) L-Malyl-CoA <=> (S)-Malate. Reaction R10612. No gene is listed for this step.
(12) From the product of step 9: Propanoyl-CoA <=> (S)-Methylmalonyl-CoA. Reaction R01859 (Rru_A0052, Rru_A0053), as in step 1 of reaction sequence 40.
(13) (S)-Methylmalonyl-CoA <=> (R)-Methylmalonyl-CoA. Reaction R02765 (Rru_A1572), as in step 2 of reaction sequence 40.
(14) (R)-Methylmalonyl-CoA <=> Succinyl-CoA. Reaction R00833 (Rru_A2479, Rru_A2480), as in step 3 of reaction sequence 40.

## Reaction sequence 54 (genes listed for only part of it)
(1) Acetyl-CoA <=> Malonyl-CoA. Reaction R00742 (Rru_A2435, Rru_A0218, Rru_A3430, Rru_A2434), as in step 1 of reaction sequence 34.
(2) Malonyl-CoA <=> 3-Oxopropanoate. Reaction R00740. No gene is listed for this step.
(3) 3-Oxopropanoate <=> 3-Hydroxypropanoate. Reaction R09289. No gene is listed for this step.
(4) 3-Hydroxypropanoate <=> 3-Hydroxypropionyl-CoA. Reaction R09286. No gene is listed for this step.
(5) 3-Hydroxypropionyl-CoA <=> Propenoyl-CoA. 3-Hydroxypropionyl-CoA <=> Propenoyl-CoA + H2O (R03045, EC 4.2.1.17). Catalysed by enoyl-CoA hydratase: Rru_A3801.
(6) Propenoyl-CoA <=> Propanoyl-CoA. Propanoyl-CoA + NADP+ <=> Propenoyl-CoA + NADPH + H+ (R00919, EC 1.3.1.-). Catalysed by acrylyl-CoA reductase (NADPH): Rru_A2962.
(7) Propanoyl-CoA <=> (S)-Methylmalonyl-CoA. Reaction R01859 (Rru_A0052, Rru_A0053), as in step 1 of reaction sequence 40.
(8) (S)-Methylmalonyl-CoA <=> (R)-Methylmalonyl-CoA. Reaction R02765 (Rru_A1572), as in step 2 of reaction sequence 40.
(9) (R)-Methylmalonyl-CoA <=> Succinyl-CoA. Reaction R00833 (Rru_A2479, Rru_A2480), as in step 3 of reaction sequence 40.
(10) Succinyl-CoA <=> Succinate. Reaction R00406. No gene is listed for this step.
(11) Succinate <=> Fumarate. Reaction R02164 (Rru_A1204, Rru_A1205, Rru_A1202, Rru_A1203), as in step 8 of reaction sequence 2.
(12) Fumarate <=> (S)-Malate. Reaction R01082 (Rru_A2206, Rru_A2129), as in step 9 of reaction sequence 2.
(13) (S)-Malate <=> L-Malyl-CoA. Reaction R00406. No gene is listed for this step.
(14) L-Malyl-CoA <=> Acetyl-CoA + Glyoxylate. Reaction R00473 (Rru_A0217), as in step 10 of reaction sequence 53.
(15) From the product of step 6: Propanoyl-CoA <=> L-erythro-3-Methylmalyl-CoA. Reaction R00934 (Rru_A0217), as in step 9 of reaction sequence 53.
(16) L-erythro-3-Methylmalyl-CoA <=> 2-Methylfumaryl-CoA. Reaction R05076 (Rru_A1201), as in step 8 of reaction sequence 53.
(17) 2-Methylfumaryl-CoA <=> 3-Methylfumaryl-CoA. Reaction R09283. No gene is listed for this step.
(18) 3-Methylfumaryl-CoA <=> (3S)-Citramalyl-CoA. Reaction R09282. No gene is listed for this step.
(19) (3S)-Citramalyl-CoA <=> Acetyl-CoA + Pyruvate (R00237, EC 4.1.3.25). Catalysed by malyl-CoA/(S)-citramalyl-CoA lyase: Rru_A0217.

## Reaction sequence 55
(1) GTP <=> Formamidopyrimidine nucleoside triphosphate. GTP + H2O <=> Formamidopyrimidine nucleoside triphosphate (R00428, EC 3.5.4.16). Catalysed by GTP cyclohydrolase IA: Rru_A0271, Rru_A1832.
(2) Formamidopyrimidine nucleoside triphosphate <=> 2,5-Diaminopyrimidine nucleoside triphosphate. Formamidopyrimidine nucleoside triphosphate + H2O <=> 2,5-Diaminopyrimidine nucleoside triphosphate + Formate (R05046, EC 3.5.4.16). Catalysed by GTP cyclohydrolase IA: Rru_A0271, Rru_A1832.
(3) 2,5-Diaminopyrimidine nucleoside triphosphate <=> 2,5-Diamino-6-(5'-triphosphoryl-3',4'-trihydroxy-2'-oxopentyl)-amino-4-oxopyrimidine (R05048, EC 3.5.4.16). Catalysed by GTP cyclohydrolase IA: Rru_A0271, Rru_A1832.

The pathway described above: Metabolic pathways - Rhodospirillum rubrum ATCC 11170
KEGG pathway rru01100
